EMBL GEMs Oceanobacillus picturae S1: Methylglyoxal Metabolism
Organism: Oceanobacillus picturae S1
4 reactions and 10 genes.
The model file names no subsystems; reactions are grouped by the subsystem or pathway that their identifiers have in BiGG, VMH, KEGG or MetaCyc, so a group may be only a fragment of its pathway.

1. Hydroxyacylglutathione hydrolase, EC 3.1.2.6
   H2O + (R)-S-Lactoylglutathione → Reduced glutathione + H+ + D-Lactate  (cytosol)
   Genes: WP_036572603.1 or WP_036573900.1 or WP_036577687.1 or WP_051557991.1

2. Methylglyoxal synthase, EC 4.2.3.3
   Dihydroxyacetone phosphate → Methylglyoxal + Phosphate  (cytosol)
   Genes: WP_036572843.1 or WP_036577290.1 (can also be spontaneous)

3. Aldose reductase (methylglyoxal), EC 1.1.1.-
   H+ + Methylglyoxal + NADPH → Acetol + NADP+  (cytosol)
   Genes: WP_036576861.1 or WP_036577074.1 or WP_036577898.1

4. D-Lactaldehyde:NAD+ 1-oxidoreductase, EC 1.1.1.79
   H+ + Methylglyoxal + NADH → D-Lactaldehyde + NAD+  (cytosol)
   Genes: WP_036573759.1

Genes: WP_036576861.1, WP_036577074.1, WP_036577898.1, WP_036572603.1, WP_036573900.1, WP_036577687.1, WP_051557991.1, WP_036573759.1, WP_036572843.1, WP_036577290.1